Pyruvate metabolism in Salmonella enterica subsp enterica serovar Heidelberg str SL476
Subsystem of AGORA2 Salmonella enterica subsp enterica serovar Heidelberg str SL476, a genome-scale metabolic model of Salmonella enterica subsp enterica serovar Heidelberg str SL476, version 2.01. It holds 34 reactions and 66 genes.

1. S-(2-Hydroxyacyl)glutathione hydrolase
   Water + S-(2-Hydroxyacyl)glutathione ⇌ 2-Hydroxy carboxylate + Reduced glutathione  (cytosol)
   Genes: WP_000286124.1

2. Lactoylglutathione Lyase, EC 4.4.1.5
   Reduced glutathione + methylglyoxal → (R)-S-lactoylglutathionate(1-)  (cytosol)
   Genes: WP_001237787.1 or SEHA_RS08275

3. Hydroxyacylglutathione Hydrolase, EC 3.1.2.6
   Water + (R)-S-lactoylglutathionate(1-) → Reduced glutathione + proton + D-lactate  (cytosol)
   Genes: (WP_001052773.1 or SEHA_RS01940) or WP_000286124.1

4. D-Lactate dehydrogenase irreversible, EC 1.1.2.4, 1.1.2.5
   2 Ferricytochrome c + D-lactate → 2 Ferrocytochrome C + 2 proton + Pyruvate  (cytosol)
   Genes: SEHA_RS11990 or SEHA_RS09345 or WP_000095233.1

5. 2-aceto-2-hydroxybutanoate synthase, EC 2.2.1.6
   2-Oxobutanoate + proton + Pyruvate → (S)-2-Aceto-2-hydroxybutanoate + Carbon dioxide  (cytosol)
   Genes: WP_000168439.1

6. acetylenedicarboxylate carboxy-lyase (pyruvate-forming)
   Acetylenedicarboxylate + Water + proton ⇌ Carbon dioxide + Pyruvate  (cytosol)
   Genes: WP_001173258.1

7. D-Lactate Dehydrogenase, EC 1.1.1.28
   D-lactate + Nicotinamide adenine dinucleotide ⇌ proton + Nicotinamide adenine dinucleotide - reduced + Pyruvate  (cytosol)
   Genes: (SEHA_RS11990 or SEHA_RS09345 or WP_000095233.1) or (SEHA_RS09345 or SEHA_RS11990 or WP_000095233.1)

8. pyruvate formate lyase, EC 2.3.1.54
   Coenzyme A + Pyruvate → Acetyl-CoA + Formate  (cytosol)
   Genes: (SEHA_RS17260 or SEHA_RS05635 or SEHA_RS05160) or (SEHA_RS05165 or SEHA_RS05620)

9. acetaldehyde dehydrogenase (acetylating), EC 1.2.1.10
   Acetaldehyde + Coenzyme A + Nicotinamide adenine dinucleotide ⇌ Acetyl-CoA + proton + Nicotinamide adenine dinucleotide - reduced  (cytosol)
   Genes: SEHA_RS09870 or SEHA_RS13545

10. Acetyl-CoA:carbon-dioxide ligase (ADP-forming), EC 6.4.1.2
   Acetyl-CoA + Carboxybiotin-carboxyl-carrier protein → Holocarboxylase (biotin covalent bound to Lys residue of apoC) + Malonyl-CoA  (cytosol)
   Genes: SEHA_RS12985 and SEHA_RS01795

11. Pyruvate-flavodoxin oxidoreductase (EC 1.2.7.-), EC 1.2.7.1
   Acetyl-CoA + Carbon dioxide + Reduced ferredoxin ⇌ Coenzyme A + Oxidized ferredoxin + proton + Pyruvate  (cytosol)
   Genes: SEHA_RS09365

12. pyruvate oxidase, EC 1.2.2.2
   Water + Pyruvate + Ubiquinone-8 → Acetate + Carbon dioxide + Ubiquinol-8  (cytosol)
   Genes: SEHA_RS05440

13. acetate kinase, EC 2.7.2.1
   Acetate + ATP ⇌ Acetyl phosphate + ADP  (cytosol)
   Genes: (WP_000095689.1 or SEHA_RS17265 or SEHA_RS12835) or (WP_001001855.1 or SEHA_RS17265 or WP_000120647.1)

14. acylphosphatase (2), EC 3.6.1.7
   Acetyl phosphate + Water → Acetate + proton + hydrogenphosphate  (cytosol)
   Genes: SEHA_RS06245

15. Pyrophosphate:acetate phosphotransferase
   Acetate + Diphosphate → Acetyl phosphate + hydrogenphosphate  (cytosol)
   Genes: SEHA_RS23510 or WP_000855337.1 or SEHA_RS03595 or WP_000428751.1

16. phosphotransacetylase, EC 2.3.1.8
   Acetyl-CoA + hydrogenphosphate ⇌ Acetyl phosphate + Coenzyme A  (cytosol)
   Genes: WP_000086692.1 or SEHA_RS12840 or WP_000582915.1

17. pyruvate decarboxylase, EC 4.1.1.1
   proton + Pyruvate → Acetaldehyde + Carbon dioxide  (cytosol)
   Genes: SEHA_RS13250 or SEHA_RS13250

18. pyruvate oxidase, EC 1.2.3.3
   proton + O2 + hydrogenphosphate + Pyruvate → Acetyl phosphate + Carbon dioxide + Hydrogen peroxide  (cytosol)
   Genes: WP_000815309.1

19. D-lactate dehydrogenase, EC 1.1.2.4
   D-lactate + Ubiquinone-8 → Pyruvate + Ubiquinol-8  (cytosol)
   Genes: SEHA_RS09345 or SEHA_RS11990 or WP_000095233.1

20. L-Citramalyl-CoA hydro-lyase
   (3S)-citramalyl-CoA(5-) ⇌ Water + itaconyl-CoA(5-)  (cytosol)
   Genes: SEHA_RS20170

21. aldehyde dehydrogenase (aminoacetaldehyde, nad[c]), EC 1.2.1.3
   Aminoacetaldehyde + Water + Nicotinamide adenine dinucleotide ⇌ Glycine + 2 proton + Nicotinamide adenine dinucleotide - reduced  (cytosol)
   Genes: WP_000153505.1 or SEHA_RS16500 or WP_001097680.1 or WP_000183988.1

22. (R)-Acetoin racemase
   (R)-Acetoin ⇌ (S)-Acetoin  (cytosol)
   Genes: WP_000816287.1 or SEHA_RS18435 or SEHA_RS15960 or SEHA_RS21375 or WP_000057267.1

23. 2-Oxogluterate synthase, EC 1.2.4.2, 1.8.1.4, 2.3.1.61
   Carbon dioxide + Nicotinamide adenine dinucleotide - reduced + Succinyl-CoA → 2-Oxoglutarate + Coenzyme A + Nicotinamide adenine dinucleotide  (cytosol)
   Genes: SEHA_RS04625 or SEHA_RS04630 or WP_000972962.1

24. alcohol dehydrogenase (glycerol), EC 1.1.1.1
   D-Glyceraldehyde + proton + Nicotinamide adenine dinucleotide - reduced ⇌ Glycerol + Nicotinamide adenine dinucleotide  (cytosol)
   Genes: WP_000864920.1 or SEHA_RS08950 or SEHA_RS23615 or WP_000152574.1 or SEHA_RS09870

25. 2-Hydroxyethylenedicarboxylate hydro-lyase
   enol-Oxaloacetate ⇌ Acetylenedicarboxylate + Water  (cytosol)
   Genes: WP_001173258.1

26. Lactaldehyde Dehydrogenase, EC 1.2.1.22
   Water + (S)-lactaldehyde + Nicotinamide adenine dinucleotide → 2 proton + L-lactate + Nicotinamide adenine dinucleotide - reduced  (cytosol)
   Genes: SEHA_RS19420 or SEHA_RS21190

27. S lactate acetaldehyde lyase formate forming
   L-lactate → Acetaldehyde + Formate  (cytosol)
   Genes: SEHA_RS24025

28. L-Lactate dehydrogenase, irreversible
   2 Ferricytochrome c + L-lactate → 2 Ferrocytochrome C + 2 proton + Pyruvate  (cytosol)
   Genes: SEHA_RS19490

29. L-Lactate dehydrogenase (ubiquinone), EC 1.1.2.3
   L-lactate + Ubiquinone-8 → Pyruvate + Ubiquinol-8  (cytosol)
   Genes: SEHA_RS19490

30. L-Lactate dehydrogenase (menaquinone), EC 1.1.2.3
   L-lactate + Menaquinone 8 → Menaquinol 8 + Pyruvate  (cytosol)
   Genes: SEHA_RS19490

31. Lactaldehyde reductase (glycolaldehyde)
   glycolaldehyde + proton + Nicotinamide adenine dinucleotide - reduced ⇌ 1,2-Ethanediol + Nicotinamide adenine dinucleotide  (cytosol)
   Genes: WP_000009250.1 or WP_000013557.1 or SEHA_RS15640

32. Malic Enzyme (NADP), EC 1.1.1.40
   L-malate + Nicotinamide adenine dinucleotide phosphate → Carbon dioxide + Nicotinamide adenine dinucleotide phosphate - reduced + Pyruvate  (cytosol)
   Genes: WP_000344299.1 or SEHA_RS13585

33. Methylglyoxal Synthase, EC 4.2.3.3
   Dihydroxyacetone phosphate → methylglyoxal + hydrogenphosphate  (cytosol)
   Genes: WP_000424187.1 or SEHA_RS06210

34. phosphoenolpyruvate carboxylase, EC 4.1.1.31
   Carbon dioxide + Water + Phosphoenolpyruvate → proton + Oxaloacetate + hydrogenphosphate  (cytosol)
   Genes: SEHA_RS21540 or WP_001005548.1

Genes: WP_000286124.1, SEHA_RS20170, WP_000153505.1, SEHA_RS16500, WP_001097680.1, WP_000183988.1, SEHA_RS09870, SEHA_RS13545, SEHA_RS12985, SEHA_RS01795, WP_000168439.1, WP_000095689.1, SEHA_RS17265, SEHA_RS12835, WP_001001855.1, WP_000120647.1, WP_001173258.1, WP_000816287.1, SEHA_RS18435, SEHA_RS15960, SEHA_RS21375, WP_000057267.1, SEHA_RS06245, SEHA_RS04625, SEHA_RS04630, WP_000972962.1, WP_000864920.1, SEHA_RS08950, SEHA_RS23615, WP_000152574.1, SEHA_RS11990, SEHA_RS09345, WP_000095233.1, WP_001052773.1, SEHA_RS01940, SEHA_RS24025, SEHA_RS19420, SEHA_RS21190, WP_000009250.1, WP_000013557.1, SEHA_RS15640, WP_001237787.1, SEHA_RS08275, SEHA_RS19490, WP_000344299.1, SEHA_RS13585, WP_000424187.1, SEHA_RS06210, SEHA_RS17260, SEHA_RS05635, SEHA_RS05160, SEHA_RS05165, SEHA_RS05620, SEHA_RS09365, SEHA_RS05440, SEHA_RS21540, WP_001005548.1, SEHA_RS23510, WP_000855337.1, SEHA_RS03595, WP_000428751.1, WP_000086692.1, SEHA_RS12840, WP_000582915.1, SEHA_RS13250, WP_000815309.1